A KEGG organism pathway
Organism: Brucella canis Oliveri (Prokaryotes > Bacteria > Alphaproteobacteria > Brucella)
The steps and any description are KEGG's general ones. This genome's genes are matched to them by orthology.

Reactions:
  di-trans,poly-cis-Undecaprenyl diphosphate => di-trans,poly-cis-Undecaprenyl phosphate. di-trans,poly-cis-Undecaprenyl diphosphate + H2O <=> di-trans,poly-cis-Undecaprenyl phosphate + Orthophosphate (R05627, EC 3.6.1.27). Catalysed by undecaprenyl-diphosphatase: BCOUA_II1042.
  UDP-N-acetyl-D-glucosamine + di-trans,poly-cis-Undecaprenyl phosphate => N-Acetyl-alpha-D-glucosaminyl-diphospho-ditrans,octacis-undecaprenol. UDP-N-acetyl-D-glucosamine + di-trans,poly-cis-Undecaprenyl phosphate <=> N-Acetyl-alpha-D-glucosaminyl-diphospho-ditrans,octacis-undecaprenol + UMP (R12859, EC 2.7.8.33). Catalysed by UDP-GlcNAc:undecaprenyl-phosphate/decaprenyl-phosphate GlcNAc-1-phosphate transferase: BCOUA_II0428.

Name of this pathway: Teichoic acid biosynthesis - Brucella canis Oliveri
KEGG pathway bol00552
Class: Metabolism > Glycan biosynthesis and metabolism
